pviv (Chenmengpin/computational-biology): Porphyrin Metabolism
Organism: an organism or community that the file does not name
19 reactions and 26 genes.

- Hemoglobin => 4 HemeBoxidized + Polypeptide in the lysosome. HBD1, encoded by PVX_091405 or PVX_091415 or PVX_086040 or PVX_119690.
- 568 H2O [lysosome] + Polypeptide [lysosome] => 72 L-Alanine [cytosol] + 12 L-Arginine [cytosol] + 20 L-Asparagine [cytosol] + 30 L-Aspartate [cytosol] + 6 L-Cysteine [cytosol] + 8 L-Glutamine [cytosol] + 24 L-Glutamate [cytosol] + 40 Glycine [cytosol] + 38 L-Histidine [cytosol] + 72 L-Leucine [cytosol] + 44 L-Lysine [cytosol] + 6 L-Methionine [cytosol] + 30 L-Phenylalanine [cytosol] + 28 L-Proline [cytosol] + 32 L-Serine [cytosol] + 32 L-Threonine [cytosol] + 6 L-Tryptophan [cytosol] + 12 L-Tyrosine [cytosol] + 62 L-Valine [cytosol]. HBD2, encoded by (PVX_086040 or PVX_119690) and (PVX_115000 or PVX_091405 or PVX_091415) and (PVX_091465 or PVX_101280) and (PVX_122425 or PVX_117760) and (PVX_118180 or PVX_087090 or PVX_079875 or PVX_097920 or PVX_094985 or PVX_093540 or PVX_084805 or PVX_117760 or PVX_080470 or PVX_097935 or PVX_092460 or PVX_089050).
- 2 5-Amino-4-oxopentanoate => H+ + 2 H2O + Porphobilinogen in the cytosol. porphobilinogen synthase (EC 4.2.1.24), no gene assigned.
- H2O + 4 Porphobilinogen => Hydroxymethylbilane + 4 Ammonium in the cytosol. hydroxymethylbilane synthase (EC 2.5.1.61, 4.3.1.8), no gene assigned.
- Hydroxymethylbilane => H2O + UroporphyrinogenIII in the cytosol. uroporphyrinogen-III synthase (EC 4.2.1.75), no gene assigned.
- 4 H+ + UroporphyrinogenIII => 4 CO2 + CoproporphyrinogenIII in the cytosol. uroporphyrinogen decarboxylase (uroporphyrinogen III) (EC 4.1.1.37), no gene assigned.
- CoproporphyrinogenIII + 2 H+ + O2 => 2 CO2 + 2 H2O + ProtoporphyrinogenIX in the cytosol. coproporphyrinogen oxidase (O2 required) (EC 1.3.3.3), encoded by PVX_092725.
- 1.5 O2 + ProtoporphyrinogenIX => 3 H2O + Protoporphyrin in the cytosol. protoporphyrinogen oxidase (aerobic) (EC 1.3.3.4), encoded by PVX_111315.
- Fe2+ + Protoporphyrin => 2 H+ + Protoheme in the cytosol. Ferrochelatase (EC 4.99.1.1), no gene assigned.
- 2 5-Amino-4-oxopentanoate => H+ + 2 H2O + Porphobilinogen in the chloroplast. porphobilinogen synthase, apicoplast, encoded by PVX_118480.
- H2O + 4 Porphobilinogen => Hydroxymethylbilane + 4 Ammonium in the chloroplast. hydroxymethylbilane synthase, apicoplast, encoded by PVX_084510.
- Hydroxymethylbilane => H2O + UroporphyrinogenI in the chloroplast. uroporphyrinogen-I synthase, apicoplast, no gene assigned.
- 4 H+ + UroporphyrinogenI => 4 CO2 + CoproporphyrinogenI in the chloroplast. uroporphyrinogen decarboxylase (uroporphyrinogen I), apicoplast, encoded by PVX_113530.
- Hydroxymethylbilane => H2O + UroporphyrinogenIII in the chloroplast. uroporphyrinogen-III synthase, apicoplast, encoded by PVX_084510.
- 4 H+ + UroporphyrinogenIII => 4 CO2 + CoproporphyrinogenIII in the chloroplast. uroporphyrinogen decarboxylase (uroporphyrinogen III), apicoplast, encoded by PVX_113530.
- 3 Fumarate + ProtoporphyrinogenIX => Protoporphyrin + 3 Succinate in the mitochondrion. protoporphyrinogen oxidase (anaerobic), mitochondrial, encoded by PVX_111315.
- Fe2+ + Protoporphyrin => 2 H+ + Protoheme in the mitochondrion. Ferrochelatase, mitochondrial (EC 4.99.1.1), encoded by PVX_115205.
- 3 Nicotinamideadeninedinucleotide + ProtoporphyrinogenIX => 3 H+ + 3 Nicotinamideadeninedinucleotide-reduced + Protoporphyrin in the mitochondrion. protoporphyrinogen oxidase (anaerobic), mitochondrial, encoded by PVX_111315.
- 3 Nicotinamideadeninedinucleotidephosphate + ProtoporphyrinogenIX => 3 H+ + 3 Nicotinamideadeninedinucleotidephosphate-reduced + Protoporphyrin in the mitochondrion. protoporphyrinogen oxidase (anaerobic), mitochondrial, encoded by PVX_111315.

Genes: PVX_092725, PVX_115205, PVX_091405, PVX_091415, PVX_086040, PVX_119690, PVX_115000, PVX_091465, PVX_101280, PVX_122425, PVX_117760, PVX_118180, PVX_087090, PVX_079875, PVX_097920, PVX_094985, PVX_093540, PVX_084805, PVX_080470, PVX_097935, PVX_092460, PVX_089050, PVX_084510, PVX_118480, PVX_111315, PVX_113530